# Cardiolipin Biosynthesis CL(18:1(9Z)/16:0/18:1(9Z)/16:1(9Z)) (SMP0070788, PW071804)

Organism: Mus musculus
Category: Metabolite Pathway / Metabolic
Propagated by homology from SMP0028892

## Description
Cardiolipin (CL) is an important component of the inner mitochondrial membrane where it constitutes about 20% of the total lipid composition. It is essential for the optimal function of numerous enzymes that are involved in mitochondrial energy metabolism (Wikipedia). Cardiolipin biosynthesis occurs mainly in the mitochondria, but there also exists an alternative synthesis route for CDP-diacylglycerol that takes place in the endoplasmic reticulum. This second route may supplement this pathway. All membrane-localized enzymes are coloured dark green in the image. First, dihydroxyacetone phosphate (or glycerone phosphate) from glycolysis is used by the cytosolic enzyme glycerol-3-phosphate dehydrogenase [NAD(+)] to synthesize sn-glycerol 3-phosphate. Second, the mitochondrial outer membrane enzyme glycerol-3-phosphate acyltransferase esterifies an acyl-group to the sn-1 position of sn-glycerol 3-phosphate to form 1-acyl-sn-glycerol 3-phosphate (lysophosphatidic acid or LPA). Third, the enzyme 1-acyl-sn-glycerol-3-phosphate acyltransferase converts LPA into phosphatidic acid (PA or 1,2-diacyl-sn-glycerol 3-phosphate) by esterifying an acyl-group to the sn-2 position of the glycerol backbone. PA is then transferred to the inner mitochondrial membrane to continue cardiolipin synthesis. Fourth, magnesium-dependent phosphatidate cytidylyltransferase catalyzes the conversion of PA into CDP-diacylglycerol. Fifth, CDP-diacylglycerol--glycerol-3-phosphate 3-phosphatidyltransferase synthesizes phosphatidylglycerophosphate (PGP). Sixth, phosphatidylglycerophosphatase and protein-tyrosine phosphatase dephosphorylates PGP to form phosphatidylglycerol (PG). Last, cardiolipin synthase catalyzes the synthesis of cardiolipin by transferring a phosphatidyl group from a second CDP-diacylglycerol to PG. It requires a divalent metal cation cofactor.

## Reactions
1. NADH + Dihydroxyacetone phosphate + Hydrogen Ion => NAD + Glycerol 3-phosphate; catalyst: Glycerol-3-phosphate dehydrogenase [NAD(+)], cytoplasmic (Gpd1)
2. Oleoyl-CoA + Glycerol 3-phosphate => Coenzyme A + LPA(18:1(9Z)/0:0); catalyst: Glycerol-3-phosphate acyltransferase 1, mitochondrial (Gpam)
3. LPA(18:1(9Z)/0:0) + Palmityl-CoA => Coenzyme A + PA(18:1(9Z)/16:0); catalyst: 1-acyl-sn-glycerol-3-phosphate acyltransferase epsilon (Agpat5)
4. Transport: PA(18:1(9Z)/16:0) [Mitochondrial Outer Membrane] => PA(18:1(9Z)/16:0) [Mitochondrial Inner Membrane]
5. PA(18:1(9Z)/16:0) + Cytidine triphosphate => CDP-DG(18:1(9Z)/16:0) + Pyrophosphate; catalyst: Phosphatidate cytidylyltransferase 2 (Cds2); EC 2.7.7.41
6. CDP-DG(18:1(9Z)/16:0) + Glycerol 3-phosphate => Cytidine monophosphate + PGP(18:1(9Z)/16:0); catalyst: CDP-diacylglycerol--glycerol-3-phosphate 3-phosphatidyltransferase, mitochondrial (Pgs1); EC 2.7.8.5
7. PGP(18:1(9Z)/16:0) + Water => PG(18:1(9Z)/16:0) + Phosphate; catalyst: Phosphatidylglycerophosphatase and protein-tyrosine phosphatase 1 (Ptpmt1)
8. CDP-DG(18:1(9Z)/16:1(9Z)) + PG(18:1(9Z)/16:0) => Cytidine monophosphate + CL(18:1(9Z)/16:0/18:1(9Z)/16:1(9Z)); catalyst: Cardiolipin synthase (CMP-forming) (Crls1)

## Linked pathways
Glycolysis via Dihydroxyacetone phosphate

## Proteins
Glycerol-3-phosphate acyltransferase 1, mitochondrial (Gpam, Q61586); Phosphatidylglycerophosphatase and protein-tyrosine phosphatase 1 (Ptpmt1, Q66GT5); CDP-diacylglycerol--glycerol-3-phosphate 3-phosphatidyltransferase, mitochondrial (Pgs1, Q8BHF7); Phosphatidate cytidylyltransferase 2 (Cds2, Q99L43); 1-acyl-sn-glycerol-3-phosphate acyltransferase epsilon (Agpat5, Q9D1E8); Cardiolipin synthase (CMP-forming) (Crls1, Q80ZM8); Glycerol-3-phosphate dehydrogenase [NAD(+)], cytoplasmic (Gpd1, P13707)

## Metabolites
CDP-DG(18:1(9Z)/16:0); CDP-DG(18:1(9Z)/16:1(9Z)); CL(18:1(9Z)/16:0/18:1(9Z)/16:1(9Z)); Coenzyme A; Cytidine monophosphate; Cytidine triphosphate; Dihydroxyacetone phosphate; Glycerol 3-phosphate; Hydrogen Ion; LPA(18:1(9Z)/0:0); NAD; NADH; Oleoyl-CoA; PA(18:1(9Z)/16:0); PG(18:1(9Z)/16:0); PGP(18:1(9Z)/16:0); Palmityl-CoA; Phosphate; Pyrophosphate; Water

## References
PMID 22409430